Tyrosine, Tryptophan, and Phenylalanine Metabolism in an organism or community that the file does not name
Subsystem of NT5007 (franciscozorrilla/melanie_screen_GEMs), a genome-scale metabolic model of an organism or community that the file does not name. It holds 18 reactions and 2 genes.
The model file names no subsystems; reactions are grouped by the subsystem or pathway that their identifiers have in BiGG, VMH, KEGG or MetaCyc, so a group may be only a fragment of its pathway.

- Chorismate + L-Glutamine → Anthranilate + L-Glutamate + H+ + Pyruvate in the cytosol. Anthranilate synthase (EC 4.1.3.27), encoded by NZ_WBOA01000003_1_7.
- Anthranilate + 5-Phospho-alpha-D-ribose 1-diphosphate → Diphosphate + N-(5-Phospho-D-ribosyl)anthranilate in the cytosol. Anthranilate phosphoribosyltransferase (EC 2.4.2.18), no gene assigned.
- N-(5-Phospho-D-ribosyl)anthranilate → 1-(2-Carboxyphenylamino)-1-deoxy-D-ribulose 5-phosphate in the cytosol. Phosphoribosylanthranilate isomerase (irreversible) (EC 5.3.1.24), no gene assigned.
- 1-(2-Carboxyphenylamino)-1-deoxy-D-ribulose 5-phosphate + H+ → C'-(3-Indolyl)-glycerol 3-phosphate + CO2 + H2O in the cytosol. Indole-3-glycerol-phosphate synthase (EC 4.1.1.48), no gene assigned.
- C'-(3-Indolyl)-glycerol 3-phosphate → Glyceraldehyde 3-phosphate + Indole in the cytosol. Tryptophan synthase (indoleglycerol phosphate) (EC 4.2.1.20), no gene assigned.
- H2O + L-Tryptophan ⇌ Indole + Ammonium + Pyruvate in the cytosol. Tryptophanase (L-tryptophan) (EC 4.1.99.1), no gene assigned.
- Indole + L-Serine → H2O + L-Tryptophan in the cytosol. Tryptophan synthase (indole) (EC 4.2.1.20), no gene assigned.
- 2-Oxoglutarate + L-Phenylalanine ⇌ L-Glutamate + Phenylpyruvate in the cytosol. Phenylalanine transaminase (EC 2.6.1.9), no gene assigned.
- 2-Oxoglutarate + L-Tyrosine ⇌ 3-(4-Hydroxyphenyl)pyruvate + L-Glutamate in the cytosol. Tyrosine transaminase (EC 2.6.1.1, 2.6.1.5, 2.6.1.57), no gene assigned.
- 3-(4-Hydroxyphenyl)pyruvate + CoA + Ferredoxin (oxidized form 4:2) ⇌ CO2 + H+ + 4 Hydroxyphenylacetyl CoA C29H42N7O18P3S + Ferredoxin (reduced form 4:2) in the cytosol. Indolepyruvate ferredoxin oxidoreductase (hydroxyphenylpyvurate), no gene assigned.
- CoA + Phenylpyruvate + Ferredoxin (oxidized form 4:2) ⇌ CO2 + H+ + Phenylacetyl-CoA + Ferredoxin (reduced form 4:2) in the cytosol. Indolepyruvate ferredoxin oxidoreductase (phenylpyvurate), no gene assigned.
- D-Erythrose 4-phosphate + H2O + Phosphoenolpyruvate → 2-Dehydro-3-deoxy-D-arabino-heptonate 7-phosphate + Phosphate in the cytosol. 3-deoxy-D-arabino-heptulosonate 7-phosphate synthetase (EC 2.5.1.54), no gene assigned.
- 2-Dehydro-3-deoxy-D-arabino-heptonate 7-phosphate → 3-Dehydroquinate + Phosphate in the cytosol. 3-dehydroquinate synthase (EC 4.2.3.4), no gene assigned.
- 3-Dehydroquinate → 3-Dehydroshikimate + H2O in the cytosol. 3-dehydroquinate dehydratase, irreversible (EC 4.2.1.10), encoded by NZ_WBOA01000003_1_24.
- 3-Dehydroshikimate + H+ + NADPH ⇌ NADP+ + Shikimate in the cytosol. Shikimate dehydrogenase (EC 1.1.1.282), no gene assigned.
- NAD+ + Quinate ⇌ 3-Dehydroquinate + 2 H+ + NADH in the cytosol. Quinate dehydrogenase (EC 1.1.1.282), no gene assigned.
- H+ + Indolepyruvate ⇌ CO2 + Indole 3 acetaldehyde in the cytosol. Indole 3 pyruvate decarboxylase (EC 4.1.1.74), no gene assigned.
- H2O + Phosphotyrosine → Phosphate + L-Tyrosine in the periplasm. Phospho-L-tyrosine phosphatase (periplasmic), no gene assigned.